Cardiolipin Biosynthesis CL(15:1(11Z)/15:1(11Z)/16:0/18:1(9Z)) (SMP0010971, PW011829)

Organism: Saccharomyces cerevisiae
Category: Metabolic

Summary
The biosynthesis of cardiolipin (CL) begins in the endoplasmic reticulum. Glycerone phosphate interacts with an NADPH resulting in the release of NADP and glycerol 3-phosphate. Glycerol 3-phosphate reacts with glycerol-3-phosphate O-acyltransferase resulting in the release of 1-acyl-sn-glycerol 3-phosphate (lysophosphatidic acid or LysoPA). The resulting compound reacts with an acyl-CoA via lysophosphatidate acyltransferase, resulting in the release of a phosphatidic acid (PA or 1,2-diacyl-sn-glycerol 3-phosphate). Phosphatidic acid is transported to the mitochondrial outer membrane. Once in, it gets transported into the mitochondrial inner membrane. The phosphatidic acid reacts with cytidine triphosphate through a phosphatidate cytidyltransferase resulting in the release of a CDP-diacylglycerol (CDP-DG). The resulting compound reacts with a glycerol 3-phosphate through a CDP-diacylglycerol-glycerol-3-phosphate 3-phosphatidyltransferase resulting in the release of cytidine monophosphate and phosphatidylglycerophosphate (PGP). PGP reacts with phosphatidylglycerophosphatase GEP4 resulting in the release of phosphatidylglycerol (PG). PG reacts with a CDP-DG through a cardiolipin synthase resulting in the release of CL and cytidine monophosphate. Cardiolipin remodelling begins with the removal of an acyl chain to form 1-monolysocardiolipin (1-MLCL) via the lipase Cld1p. This is followed by the enzyme Taz1p transferring an acyl chain from a phospholipid (e.g. phosphatidylcholine) to reform cardiolipin.

Steps
1. Hydrogen Ion + Glycerone phosphate + NADPH => NADP + Glycerol 3-phosphate
2. (2E)-Hexadecenoyl-CoA + Glycerol 3-phosphate => Coenzyme A + 1-palmitoylglycerol 3-phosphate; catalyst: Glycerol-3-phosphate O-acyltransferase (GPT2, SCT1)
3. Palmityl-CoA + 1-palmitoylglycerol 3-phosphate => Coenzyme A + PA(15:1(11Z)/15:1(11Z)); catalyst: oleoyl-CoA: lysophosphatidate acyltransferase (LOA1, ALE1, TGL4, SLC1, TGL5)
4. Transport: PA(15:1(11Z)/15:1(11Z)) [Mitochondrial Outer Membrane] => PA(15:1(11Z)/15:1(11Z)) [Inner Membrane]; transporter: Ups1/Mdm35p heterodimer (UPS1, MDM35)
5. Transport: PA(15:1(11Z)/15:1(11Z)) [Endoplasmic Reticulum] => PA(15:1(11Z)/15:1(11Z)) [Mitochondrial Outer Membrane]; transporter: ERMES COMPLEX (MMM1, MDM12, MDM10, MDM34)
6. Cytidine triphosphate + PA(15:1(11Z)/15:1(11Z)) + Hydrogen Ion => CDP-DG(15:1(11Z)/15:1(11Z)) + Pyrophosphate; catalyst: Phosphatidate cytidylyltransferase (CDS1, TAM41); EC 2.7.7.41
7. CDP-DG(15:1(11Z)/15:1(11Z)) + Glycerol 3-phosphate => Cytidine monophosphate + Hydrogen Ion + PGP(15:1(11Z)/15:1(11Z)); catalyst: CDP-diacylglycerol--glycerol-3-phosphate 3-phosphatidyltransferase (PGS1); EC 2.7.8.5
8. Water + PGP(15:1(11Z)/15:1(11Z)) => PG(15:1(11Z)/15:1(11Z)) + Phosphate; catalyst: Phosphatidylglycerophosphatase GEP4, mitochondrial (GEP4); EC 3.1.3.27
9. PG(15:1(11Z)/15:1(11Z)) + CDP-DG(16:0/18:1(9Z)) => Cytidine monophosphate + Hydrogen Ion + CL(15:1(11Z)/15:1(11Z)/16:0/18:1(9Z)); catalyst: Cardiolipin synthase (CMP-forming) (CRD1); EC 2.7.8.41
10. CL(15:1(11Z)/15:1(11Z)/16:0/18:1(9Z)) => CL(15:1(11Z)/15:1(11Z)/16:0/18:1(9Z)) (the change is not specified)
11. CL(15:1(11Z)/15:1(11Z)/16:0/18:1(9Z)) => 1-MLCL(0:0/16:0/16:0/16:0); catalyst: lipase Cldp1 (CENPK1137D_3078)
12. 1-MLCL(0:0/16:0/16:0/16:0) => 2-MLCL(16:0/16:0/16:0/0:0)
13. 2-MLCL(16:0/16:0/16:0/0:0) => 2-MLCL(16:0/16:0/16:0/0:0) (the change is not specified)
14. 2-MLCL(16:0/16:0/16:0/0:0) => CL(15:1(11Z)/15:1(11Z)/16:0/18:1(9Z)); catalyst: transacylase Taz1p (CENPK1137D_1833)

Proteins
Glycerol-3-phosphate O-acyltransferase 2 (GPT2, P36148); Glycerol-3-phosphate O-acyltransferase 1 (SCT1, P32784); acyl-CoA:lyso-phospholipid acyltransferase (ALE1, Q08548); Probable 1-acyl-sn-glycerol-3-phosphate acyltransferase (SLC1, P33333); Lipase 4 (TGL4, P36165); Lysophosphatidic acid:oleoyl-CoA acyltransferase 1 (LOA1, Q06508); Lipase 5 (TGL5, Q12043); CDP-diacylglycerol--glycerol-3-phosphate 3-phosphatidyltransferase (PGS1, P25578); Phosphatidate cytidylyltransferase, mitochondrial (TAM41, P53230); Phosphatidylglycerophosphatase GEP4, mitochondrial (GEP4, P38812); Protein UPS1, mitochondrial (UPS1, Q05776); Mitochondrial distribution and morphology protein 34 (MDM34, P53083); Phosphatidate cytidylyltransferase (CDS1, P38221); Mitochondrial distribution and morphology protein 35 (MDM35, O60200); Maintenance of mitochondrial morphology protein 1 (MMM1, P41800); Mitochondrial distribution and morphology protein 10 (MDM10, P18409); Mitochondrial distribution and morphology protein 12 (MDM12, Q92328); Cardiolipin synthase (CMP-forming) (CRD1, Q07560); lipase Cldp1 (CENPK1137D_3078, N1P9W4); transacylase Taz1p (CENPK1137D_1833, N1NWI7)

Metabolites
(2E)-Hexadecenoyl-CoA; 1-MLCL(0:0/16:0/16:0/16:0); 1-palmitoylglycerol 3-phosphate; 2-MLCL(16:0/16:0/16:0/0:0); CDP-DG(15:1(11Z)/15:1(11Z)); CDP-DG(16:0/18:1(9Z)); CL(15:1(11Z)/15:1(11Z)/16:0/18:1(9Z)); Coenzyme A; Cytidine monophosphate; Cytidine triphosphate; Glycerol 3-phosphate; Glycerone phosphate; Hydrogen Ion; NADP; NADPH; PA(15:1(11Z)/15:1(11Z)); PG(15:1(11Z)/15:1(11Z)); PGP(15:1(11Z)/15:1(11Z)); Palmityl-CoA; Phosphate; Pyrophosphate; Water